# Metabolic pathways - Tepidiforma flava (part 2 of 5)
KEGG pathway tfla01100
Organism: Tepidiforma flava (Prokaryotes > Bacteria > Chloroflexota > Tepidiforma)
Derived from the reference map by orthology, which does not show that the pathway is active here.

[beta-Oxidation (module M00087, partly present)]
(24) 3-Oxohexanoyl-CoA <=> Butanoyl-CoA + Acetyl-CoA. Acetyl-CoA + Butanoyl-CoA <=> CoA + 3-Oxohexanoyl-CoA (R01177, EC 2.3.1.16, 2.3.1.9). Catalysed by acetyl-CoA C-acetyltransferase: O0235_05535, O0235_07385, O0235_14390; acetyl-CoA acyltransferase: O0235_09680, O0235_11030.
(25) Butanoyl-CoA <=> Crotonoyl-CoA. Butanoyl-CoA + FAD <=> FADH2 + Crotonoyl-CoA (R01175, EC 1.3.8.7). Catalysed by acyl-CoA dehydrogenase: O0235_03305, O0235_10740, O0235_11875, O0235_13990.
(26) Crotonoyl-CoA <=> (S)-3-Hydroxybutanoyl-CoA. Reaction R03026. No gene is listed for this step.
(27) (S)-3-Hydroxybutanoyl-CoA <=> Acetoacetyl-CoA. Reaction R01975. No gene is listed for this step.
(28) Acetoacetyl-CoA <=> Acetyl-CoA. 2 Acetyl-CoA <=> CoA + Acetoacetyl-CoA (R00238, EC 2.3.1.16, 2.3.1.9). Catalysed by acetyl-CoA C-acetyltransferase: O0235_05535, O0235_07385, O0235_14390; acetyl-CoA acyltransferase: O0235_09680, O0235_11030.

[Citrate cycle (TCA cycle, Krebs cycle) (module M00009, partly present)]
(1) Acetyl-CoA + Oxaloacetate <=> Citrate. Reaction R00351. No gene is listed for this step.
(2) Citrate <=> Isocitrate. Citrate <=> cis-Aconitate + H2O (R01325, EC 4.2.1.3). Catalysed by aconitate hydratase: acnA (O0235_13510). Then: Isocitrate <=> cis-Aconitate + H2O (R01900, EC 4.2.1.3). Catalysed by aconitate hydratase: acnA. Alternatively: Citrate <=> Isocitrate (R01324, EC 4.2.1.3). Catalysed by aconitate hydratase: acnA.
(3) Isocitrate <=> 2-Oxoglutarate. Isocitrate + NADP+ <=> Oxalosuccinate + NADPH + H+ (R01899, EC 1.1.1.42). Catalysed by isocitrate dehydrogenase: O0235_04560, O0235_13505. Then: Oxalosuccinate <=> 2-Oxoglutarate + CO2 (R00268, EC 1.1.1.42). Catalysed by isocitrate dehydrogenase: O0235_04560, O0235_13505. Alternatively: Isocitrate + NADP+ <=> 2-Oxoglutarate + CO2 + NADPH + H+ (R00267, EC 1.1.1.42). Catalysed by isocitrate dehydrogenase: O0235_04560, O0235_13505. Alternatively: Isocitrate + NAD+ <=> 2-Oxoglutarate + CO2 + NADH + H+ (R00709, EC 1.1.1.41). Catalysed by isocitrate dehydrogenase (NAD+): O0235_04840.
(4) 2-Oxoglutarate + Enzyme N6-(lipoyl)lysine => [Dihydrolipoyllysine-residue succinyltransferase] S-succinyldihydrolipoyllysine. Reaction R00621 then R03316 or R01700. No gene is listed for this step.
(5) [Dihydrolipoyllysine-residue succinyltransferase] S-succinyldihydrolipoyllysine => Succinyl-CoA + Enzyme N6-(dihydrolipoyl)lysine. Reaction R02570. No gene is listed for this step.
(6) Enzyme N6-(dihydrolipoyl)lysine <=> Enzyme N6-(lipoyl)lysine. Reaction R07618 (lpdA), as in step 3 of module M00011.
* Alternative to steps 4-5: 2-Oxoglutarate <=> Succinyl-CoA. Reaction R01197 (O0235_12830, O0235_12835), as in the alternative to steps 1-2 of module M00011.
(7) Succinyl-CoA <=> Succinate. Reaction R00405 (sucD, sucC), as in step 4 of module M00011.
(8) Succinate <=> Fumarate. Reaction R02164 (sdhA, O0235_02160, O0235_02145), as in step 5 of module M00011.
(9) Fumarate <=> (S)-Malate. Reaction R01082 (O0235_14750, O0235_14765, O0235_14430), as in step 6 of module M00011.
(10) (S)-Malate <=> Oxaloacetate. Reaction R00342 (O0235_02290), as in step 7 of module M00011.

[Reductive citrate cycle (Arnon-Buchanan cycle) (module M00173, partly present)]
(1) Acetyl-CoA <=> Pyruvate. 2 Reduced ferredoxin + Acetyl-CoA + CO2 + 2 H+ <=> 2 Oxidized ferredoxin + Pyruvate + CoA (R01196, EC 1.2.7.11). Catalysed by 2-oxoglutarate/2-oxoacid ferredoxin oxidoreductase subunit alpha: O0235_12830; 2-oxoglutarate/2-oxoacid ferredoxin oxidoreductase subunit beta: O0235_12835.
(2) Pyruvate <=> Phosphoenolpyruvate. ATP + Pyruvate + H2O <=> AMP + Phosphoenolpyruvate + Orthophosphate (R00199, EC 2.7.9.2). Catalysed by pyruvate, water dikinase: ppsA (O0235_14050). Alternatively: ATP + Pyruvate + Orthophosphate <=> AMP + Phosphoenolpyruvate + Diphosphate (R00206, EC 2.7.9.1). Catalysed by pyruvate, orthophosphate dikinase: O0235_07000.
(3) Phosphoenolpyruvate <=> Oxaloacetate. Reaction R00345. No gene is listed for this step.
(4) Oxaloacetate <=> (S)-Malate. Reaction R00342 (O0235_02290), as in step 7 of module M00011.
(5) (S)-Malate <=> Fumarate. Reaction R01082 (O0235_14750, O0235_14765, O0235_14430), as in step 6 of module M00011.
(6) Fumarate <=> Succinate. Reaction R02164 (sdhA, O0235_02160, O0235_02145), as in step 5 of module M00011.
(7) Succinate <=> Succinyl-CoA. Reaction R00405 (sucD, sucC), as in step 4 of module M00011.
(8) Succinyl-CoA <=> 2-Oxoglutarate. Reaction R01197 (O0235_12830, O0235_12835), as in the alternative to steps 1-2 of module M00011.
(9) 2-Oxoglutarate <=> Isocitrate. Reaction R00267 (O0235_04560, O0235_13505), as in step 3 of module M00009.
(10) Isocitrate <=> cis-Aconitate. Reaction R01900 (acnA), as in step 2 of module M00009.
(11) cis-Aconitate <=> Citrate. Reaction R01325 (acnA), as in step 2 of module M00009.
(12) Citrate <=> (3S)-Citryl-CoA. Reaction R01322. No gene is listed for this step.
(13) (3S)-Citryl-CoA <=> Oxaloacetate + Acetyl-CoA. Reaction R00354. No gene is listed for this step.

[Reductive pentose phosphate cycle (Calvin cycle) (module M00165, partly present)]
(1) CO2 + D-Ribulose 1,5-bisphosphate <=> 3-Phospho-D-glycerate. Reaction R00024. No gene is listed for this step.
(2) 3-Phospho-D-glycerate <=> 3-Phospho-D-glyceroyl phosphate. ATP + 3-Phospho-D-glycerate <=> ADP + 3-Phospho-D-glyceroyl phosphate (R01512, EC 2.7.2.3). Catalysed by phosphoglycerate kinase: pgk (O0235_00930).
(3) 3-Phospho-D-glyceroyl phosphate <=> D-Glyceraldehyde 3-phosphate. Reaction R01061 or R01063. No gene is listed for this step.
(4) D-Glyceraldehyde 3-phosphate <=> Glycerone phosphate (R01015, EC 5.3.1.1). Catalysed by triosephosphate isomerase (TIM): tpiA (O0235_00920).
(5) D-Glyceraldehyde 3-phosphate + Glycerone phosphate <=> D-Fructose 1,6-bisphosphate. D-Fructose 1,6-bisphosphate <=> Glycerone phosphate + D-Glyceraldehyde 3-phosphate (R01068, EC 4.1.2.13). Catalysed by fructose-bisphosphate aldolase, class I: O0235_14135.
(6) D-Fructose 1,6-bisphosphate <=> D-Fructose 6-phosphate. D-Fructose 1,6-bisphosphate + H2O <=> D-Fructose 6-phosphate + Orthophosphate (R00762, EC 3.1.3.11). Catalysed by fructose-1,6-bisphosphatase II: O0235_09510.
(7) D-Fructose 6-phosphate + D-Glyceraldehyde 3-phosphate <=> D-Erythrose 4-phosphate + D-Xylulose 5-phosphate. Reaction R01067 (O0235_03795), as in step 1 of module M00007.
(8) D-Erythrose 4-phosphate + Glycerone phosphate <=> Sedoheptulose 1,7-bisphosphate. Sedoheptulose 1,7-bisphosphate <=> Glycerone phosphate + D-Erythrose 4-phosphate (R01829, EC 4.1.2.13). Catalysed by fructose-bisphosphate aldolase, class I: O0235_14135.
(9) From the product of step 7: D-Erythrose 4-phosphate + D-Fructose 6-phosphate <=> Sedoheptulose 7-phosphate + D-Glyceraldehyde 3-phosphate. Reaction R08575 (fsa), as in step 2 of module M00007.
(10) From the product of step 8: Sedoheptulose 1,7-bisphosphate <=> Sedoheptulose 7-phosphate. Reaction R01845. No gene is listed for this step.
(11) Sedoheptulose 7-phosphate + D-Glyceraldehyde 3-phosphate <=> D-Ribose 5-phosphate + D-Xylulose 5-phosphate. Reaction R01641 (O0235_03795), as in step 3 of module M00007.
(12) D-Ribose 5-phosphate <=> D-Ribulose 5-phosphate. Reaction R01056 (rpiB), as in step 5 of module M00007.
(13) From the product of step 11: D-Xylulose 5-phosphate <=> D-Ribulose 5-phosphate. Reaction R01529 (rpe), as in step 4 of module M00007.
(14) D-Ribulose 5-phosphate <=> D-Ribulose 1,5-bisphosphate. Reaction R01523. No gene is listed for this step.

[Histidine biosynthesis, PRPP => histidine (module M00026, partly present)]
(1) 5-Phospho-alpha-D-ribose 1-diphosphate <=> 1-(5-Phospho-D-ribosyl)-ATP. 1-(5-Phospho-D-ribosyl)-ATP + Diphosphate <=> ATP + 5-Phospho-alpha-D-ribose 1-diphosphate (R01071, EC 2.4.2.17). Catalysed by ATP phosphoribosyltransferase: hisG (O0235_14950).
(2) 1-(5-Phospho-D-ribosyl)-ATP <=> Phosphoribosyl-AMP. 1-(5-Phospho-D-ribosyl)-ATP + H2O <=> Phosphoribosyl-AMP + Diphosphate (R04035, EC 3.6.1.31). Catalysed by phosphoribosyl-ATP pyrophosphohydrolase: hisE (O0235_14955).
(3) Phosphoribosyl-AMP <=> 5-(5-Phospho-D-ribosylaminoformimino)-1-(5-phosphoribosyl)-imidazole-4-carboxamide. Phosphoribosyl-AMP + H2O <=> 5-(5-Phospho-D-ribosylaminoformimino)-1-(5-phosphoribosyl)-imidazole-4-carboxamide (R04037, EC 3.5.4.19). Catalysed by phosphoribosyl-AMP cyclohydrolase: hisI (O0235_02960).
(4) 5-(5-Phospho-D-ribosylaminoformimino)-1-(5-phosphoribosyl)-imidazole-4-carboxamide <=> N-(5'-Phospho-D-1'-ribulosylformimino)-5-amino-1-(5''-phospho-D-ribosyl)-4-imidazolecarboxamide (R04640, EC 5.3.1.16). Catalysed by phosphoribosylformimino-5-aminoimidazole carboxamide ribotide isomerase: hisA (O0235_02970).
(5) N-(5'-Phospho-D-1'-ribulosylformimino)-5-amino-1-(5''-phospho-D-ribosyl)-4-imidazolecarboxamide <=> D-erythro-1-(Imidazol-4-yl)glycerol 3-phosphate. N-(5'-Phospho-D-1'-ribulosylformimino)-5-amino-1-(5''-phospho-D-ribosyl)-4-imidazolecarboxamide + L-Glutamine <=> D-erythro-1-(Imidazol-4-yl)glycerol 3-phosphate + 1-(5'-Phosphoribosyl)-5-amino-4-imidazolecarboxamide + L-Glutamate (R04558, EC 4.3.2.10). Catalysed by imidazole glycerol-phosphate synthase subunit HisF: hisF (O0235_02965); imidazole glycerol-phosphate synthase subunit HisH: hisH (O0235_02975).
(6) D-erythro-1-(Imidazol-4-yl)glycerol 3-phosphate <=> 3-(Imidazol-4-yl)-2-oxopropyl phosphate. D-erythro-1-(Imidazol-4-yl)glycerol 3-phosphate <=> 3-(Imidazol-4-yl)-2-oxopropyl phosphate + H2O (R03457, EC 4.2.1.19). Catalysed by imidazoleglycerol-phosphate dehydratase: hisB (O0235_14930).
(7) 3-(Imidazol-4-yl)-2-oxopropyl phosphate <=> L-Histidinol phosphate. L-Histidinol phosphate + 2-Oxoglutarate <=> 3-(Imidazol-4-yl)-2-oxopropyl phosphate + L-Glutamate (R03243, EC 2.6.1.9). Catalysed by histidinol-phosphate aminotransferase: hisC (O0235_14935).
(8) L-Histidinol phosphate <=> L-Histidinol. Reaction R03013. No gene is listed for this step.
(9) L-Histidinol <=> L-Histidinal. L-Histidinol + NAD+ <=> L-Histidinal + NADH + H+ (R03012, EC 1.1.1.23). Catalysed by histidinol dehydrogenase: hisD (O0235_14940).
(10) L-Histidinal <=> L-Histidine. L-Histidinal + H2O + NAD+ <=> L-Histidine + NADH + H+ (R01163, EC 1.1.1.23). Catalysed by histidinol dehydrogenase: hisD.

[De novo purine biosynthesis, PRPP + glutamine => IMP (module M00048, partly present)]
(1) 5-Phospho-alpha-D-ribose 1-diphosphate + L-Glutamine <=> 5-Phosphoribosylamine. 5-Phosphoribosylamine + Diphosphate + L-Glutamate <=> L-Glutamine + 5-Phospho-alpha-D-ribose 1-diphosphate + H2O (R01072, EC 2.4.2.14). Catalysed by amidophosphoribosyltransferase: O0235_06240.
(2) 5-Phosphoribosylamine <=> 5'-Phosphoribosylglycinamide. Reaction R04144. No gene is listed for this step.
(3) 5'-Phosphoribosylglycinamide <=> 5'-Phosphoribosyl-N-formylglycinamide. Reaction R04325 or R06974. No gene is listed for this step.
(4) 5'-Phosphoribosyl-N-formylglycinamide <=> 2-(Formamido)-N1-(5'-phosphoribosyl)acetamidine. ATP + 5'-Phosphoribosyl-N-formylglycinamide + L-Glutamine + H2O <=> ADP + Orthophosphate + 2-(Formamido)-N1-(5'-phosphoribosyl)acetamidine + L-Glutamate (R04463, EC 6.3.5.3). Catalysed by phosphoribosylformylglycinamidine synthase subunit PurS: purS (O0235_00985); phosphoribosylformylglycinamidine synthase subunit PurQ / glutaminase: purQ (O0235_08030); phosphoribosylformylglycinamidine synthase subunit PurL: purL (O0235_08040).
(5) 2-(Formamido)-N1-(5'-phosphoribosyl)acetamidine <=> Aminoimidazole ribotide. ATP + 2-(Formamido)-N1-(5'-phosphoribosyl)acetamidine <=> ADP + Orthophosphate + Aminoimidazole ribotide (R04208, EC 6.3.3.1). Catalysed by phosphoribosylformylglycinamidine cyclo-ligase: purM (O0235_04900).
(6) Aminoimidazole ribotide <=> 5-Carboxyamino-1-(5-phospho-D-ribosyl)imidazole. ATP + Aminoimidazole ribotide + HCO3- <=> ADP + Orthophosphate + 5-Carboxyamino-1-(5-phospho-D-ribosyl)imidazole (R07404, EC 6.3.4.18). Catalysed by 5-(carboxyamino)imidazole ribonucleotide synthase: purK (O0235_04785).
(7) 5-Carboxyamino-1-(5-phospho-D-ribosyl)imidazole <=> 1-(5-Phospho-D-ribosyl)-5-amino-4-imidazolecarboxylate (R07405, EC 5.4.99.18). Catalysed by 5-(carboxyamino)imidazole ribonucleotide mutase: purE (O0235_04780).
(8) 1-(5-Phospho-D-ribosyl)-5-amino-4-imidazolecarboxylate <=> 1-(5'-Phosphoribosyl)-5-amino-4-(N-succinocarboxamide)-imidazole. ATP + 1-(5-Phospho-D-ribosyl)-5-amino-4-imidazolecarboxylate + L-Aspartate <=> ADP + Orthophosphate + 1-(5'-Phosphoribosyl)-5-amino-4-(N-succinocarboxamide)-imidazole (R04591, EC 6.3.2.6). Catalysed by phosphoribosylaminoimidazole-succinocarboxamide synthase: O0235_00980.
(9) 1-(5'-Phosphoribosyl)-5-amino-4-(N-succinocarboxamide)-imidazole <=> 1-(5'-Phosphoribosyl)-5-amino-4-imidazolecarboxamide. 1-(5'-Phosphoribosyl)-5-amino-4-(N-succinocarboxamide)-imidazole <=> Fumarate + 1-(5'-Phosphoribosyl)-5-amino-4-imidazolecarboxamide (R04559, EC 4.3.2.2). Catalysed by adenylosuccinate lyase: purB.
(10) 1-(5'-Phosphoribosyl)-5-amino-4-imidazolecarboxamide <=> 1-(5'-Phosphoribosyl)-5-formamido-4-imidazolecarboxamide. 10-Formyltetrahydrofolate + 1-(5'-Phosphoribosyl)-5-amino-4-imidazolecarboxamide <=> Tetrahydrofolate + 1-(5'-Phosphoribosyl)-5-formamido-4-imidazolecarboxamide (R04560, EC 2.1.2.3). Catalysed by phosphoribosylaminoimidazolecarboxamide formyltransferase / IMP cyclohydrolase: O0235_05500.
(11) 1-(5'-Phosphoribosyl)-5-formamido-4-imidazolecarboxamide <=> IMP. IMP + H2O <=> 1-(5'-Phosphoribosyl)-5-formamido-4-imidazolecarboxamide (R01127, EC 3.5.4.10). Catalysed by phosphoribosylaminoimidazolecarboxamide formyltransferase / IMP cyclohydrolase: O0235_05500.

[Riboflavin biosynthesis, plants and bacteria, GTP => riboflavin/FMN/FAD (module M00125, partly present)]
(1) GTP <=> 2,5-Diamino-6-(5-phospho-D-ribosylamino)pyrimidin-4(3H)-one. GTP + 4 H2O <=> Formate + 2,5-Diamino-6-(5-phospho-D-ribosylamino)pyrimidin-4(3H)-one + 2 Orthophosphate (R00425, EC 3.5.4.25). Catalysed by 3,4-dihydroxy 2-butanone 4-phosphate synthase / GTP cyclohydrolase II: O0235_02600.
(2) 2,5-Diamino-6-(5-phospho-D-ribosylamino)pyrimidin-4(3H)-one <=> 5-Amino-6-(5'-phosphoribosylamino)uracil. 2,5-Diamino-6-(5-phospho-D-ribosylamino)pyrimidin-4(3H)-one + H2O <=> 5-Amino-6-(5'-phosphoribosylamino)uracil + Ammonia (R03459, EC 3.5.4.26). Catalysed by diaminohydroxyphosphoribosylaminopyrimidine deaminase / 5-amino-6-(5-phosphoribosylamino)uracil reductase: ribD (O0235_03245).
(3) 5-Amino-6-(5'-phosphoribosylamino)uracil <=> 5-Amino-6-(5'-phospho-D-ribitylamino)uracil. 5-Amino-6-(5'-phospho-D-ribitylamino)uracil + NADP+ <=> 5-Amino-6-(5'-phosphoribosylamino)uracil + NADPH + H+ (R03458, EC 1.1.1.193). Catalysed by diaminohydroxyphosphoribosylaminopyrimidine deaminase / 5-amino-6-(5-phosphoribosylamino)uracil reductase: ribD.
(4) 5-Amino-6-(5'-phospho-D-ribitylamino)uracil <=> 5-Amino-6-(1-D-ribitylamino)uracil. Reaction R07280. No gene is listed for this step.
(5) New starting compound: D-Ribulose 5-phosphate <=> L-3,4-Dihydroxybutan-2-one 4-phosphate. D-Ribulose 5-phosphate <=> L-3,4-Dihydroxybutan-2-one 4-phosphate + Formate (R07281, EC 4.1.99.12). Catalysed by 3,4-dihydroxy 2-butanone 4-phosphate synthase / GTP cyclohydrolase II: O0235_02600.
(6) 5-Amino-6-(1-D-ribitylamino)uracil + L-3,4-Dihydroxybutan-2-one 4-phosphate <=> 6,7-Dimethyl-8-(D-ribityl)lumazine. 5-Amino-6-(1-D-ribitylamino)uracil + L-3,4-Dihydroxybutan-2-one 4-phosphate <=> 6,7-Dimethyl-8-(D-ribityl)lumazine + 2 H2O + Orthophosphate (R04457, EC 2.5.1.78). Catalysed by 6,7-dimethyl-8-ribityllumazine synthase: ribH (O0235_02605).
(7) 6,7-Dimethyl-8-(D-ribityl)lumazine <=> Riboflavin. 2 6,7-Dimethyl-8-(D-ribityl)lumazine <=> Riboflavin + 5-Amino-6-(1-D-ribitylamino)uracil (R00066, EC 2.5.1.9). Catalysed by riboflavin synthase: O0235_02590.
(8) Riboflavin <=> FMN. ATP + Riboflavin <=> ADP + FMN (R00549, EC 2.7.1.26). Catalysed by riboflavin kinase / FMN adenylyltransferase: ribF (O0235_11925).
(9) FMN <=> FAD. ATP + FMN <=> Diphosphate + FAD (R00161, EC 2.7.7.2). Catalysed by riboflavin kinase / FMN adenylyltransferase: ribF.

[Deoxyribonucleotide biosynthesis, ADP/GDP/CDP/UDP => dATP/dGTP/dCTP/dUTP (module M00053, partly present)]
(1) ADP <=> dADP. dADP + Thioredoxin disulfide + H2O <=> Thioredoxin + ADP (R02017, EC 1.17.4.1). Catalysed by ribonucleoside-diphosphate reductase alpha chain: O0235_02200.
(2) dADP <=> dATP. ATP + dADP <=> ADP + dATP (R01137, EC 2.7.4.6). Catalysed by nucleoside-diphosphate kinase: O0235_10800.
(3) New starting compound: GDP <=> dGDP. dGDP + Thioredoxin disulfide + H2O <=> GDP + Thioredoxin (R02019, EC 1.17.4.1). Catalysed by ribonucleoside-diphosphate reductase alpha chain: O0235_02200.
(4) dGDP <=> dGTP. ATP + dGDP <=> ADP + dGTP (R01857, EC 2.7.4.6). Catalysed by nucleoside-diphosphate kinase: O0235_10800.
(5) New starting compound: CDP <=> dCDP. dCDP + Thioredoxin disulfide + H2O <=> Thioredoxin + CDP (R02024, EC 1.17.4.1). Catalysed by ribonucleoside-diphosphate reductase alpha chain: O0235_02200.
(6) dCDP <=> dCTP. ATP + dCDP <=> ADP + dCTP (R02326, EC 2.7.4.6). Catalysed by nucleoside-diphosphate kinase: O0235_10800.
(7) New starting compound: UDP <=> dUDP. dUDP + Thioredoxin disulfide + H2O <=> Thioredoxin + UDP (R02018, EC 1.17.4.1). Catalysed by ribonucleoside-diphosphate reductase alpha chain: O0235_02200.
(8) dUDP <=> dUTP. ATP + dUDP <=> ADP + dUTP (R02331, EC 2.7.4.6). Catalysed by nucleoside-diphosphate kinase: O0235_10800.

[C5 isoprenoid biosynthesis, non-mevalonate pathway (module M00096, partly present)]
(1) D-Glyceraldehyde 3-phosphate + Pyruvate <=> 1-Deoxy-D-xylulose 5-phosphate. Pyruvate + D-Glyceraldehyde 3-phosphate <=> 1-Deoxy-D-xylulose 5-phosphate + CO2 (R05636, EC 2.2.1.7). Catalysed by 1-deoxy-D-xylulose-5-phosphate synthase: dxs (O0235_14150).
(2) 1-Deoxy-D-xylulose 5-phosphate <=> 2-C-Methyl-D-erythritol 4-phosphate. 2-C-Methyl-D-erythritol 4-phosphate + NADP+ <=> 1-Deoxy-D-xylulose 5-phosphate + NADPH + H+ (R05688, EC 1.1.1.267). Catalysed by 1-deoxy-D-xylulose-5-phosphate reductoisomerase: O0235_14520.
(3) 2-C-Methyl-D-erythritol 4-phosphate <=> 4-(Cytidine 5'-diphospho)-2-C-methyl-D-erythritol. 2-C-Methyl-D-erythritol 4-phosphate + CTP <=> 4-(Cytidine 5'-diphospho)-2-C-methyl-D-erythritol + Diphosphate (R05633, EC 2.7.7.60). Catalysed by 2-C-methyl-D-erythritol 4-phosphate cytidylyltransferase: ispD (O0235_11275).
(4) 4-(Cytidine 5'-diphospho)-2-C-methyl-D-erythritol <=> 2-Phospho-4-(cytidine 5'-diphospho)-2-C-methyl-D-erythritol. 4-(Cytidine 5'-diphospho)-2-C-methyl-D-erythritol + ATP <=> 2-Phospho-4-(cytidine 5'-diphospho)-2-C-methyl-D-erythritol + ADP (R05634, EC 2.7.1.148). Catalysed by 4-diphosphocytidyl-2-C-methyl-D-erythritol kinase: ispE (O0235_14465).
(5) 2-Phospho-4-(cytidine 5'-diphospho)-2-C-methyl-D-erythritol <=> 2-C-Methyl-D-erythritol 2,4-cyclodiphosphate. 2-Phospho-4-(cytidine 5'-diphospho)-2-C-methyl-D-erythritol <=> 2-C-Methyl-D-erythritol 2,4-cyclodiphosphate + CMP (R05637, EC 4.6.1.12). Catalysed by 2-C-methyl-D-erythritol 2,4-cyclodiphosphate synthase: ispF (O0235_11280).
(6) 2-C-Methyl-D-erythritol 2,4-cyclodiphosphate <=> 1-Hydroxy-2-methyl-2-butenyl 4-diphosphate. 2-C-Methyl-D-erythritol 2,4-cyclodiphosphate + 2 Reduced ferredoxin <=> 1-Hydroxy-2-methyl-2-butenyl 4-diphosphate + H2O + 2 Oxidized ferredoxin (R08689, EC 1.17.7.1). Catalysed by (E)-4-hydroxy-3-methylbut-2-enyl-diphosphate synthase: ispG (O0235_14100). Alternatively: 1-Hydroxy-2-methyl-2-butenyl 4-diphosphate + H2O + Oxidized flavodoxin <=> 2-C-Methyl-D-erythritol 2,4-cyclodiphosphate + Reduced flavodoxin (R10859, EC 1.17.7.3). Catalysed by (E)-4-hydroxy-3-methylbut-2-enyl-diphosphate synthase: ispG.
(7) 1-Hydroxy-2-methyl-2-butenyl 4-diphosphate <=> Isopentenyl diphosphate. 1-Hydroxy-2-methyl-2-butenyl 4-diphosphate + 2 Reduced ferredoxin + 2 H+ <=> Isopentenyl diphosphate + 2 Oxidized ferredoxin + H2O (R05884, EC 1.17.7.4). Catalysed by 4-hydroxy-3-methylbut-2-en-1-yl diphosphate reductase: ispH (O0235_11085).
(8) Isopentenyl diphosphate <=> Dimethylallyl diphosphate. Reaction R01123. No gene is listed for this step.

[Pimeloyl-ACP biosynthesis, BioC-BioH pathway, malonyl-ACP => pimeloyl-ACP (module M00572, partly present)]
(1) Malonyl-[acyl-carrier protein] <=> Malonyl-[acp] methyl ester. Reaction R09543. No gene is listed for this step.
(2) Malonyl-[acp] methyl ester <=> 3-Ketoglutaryl-[acp] methyl ester. Malonyl-[acp] methyl ester + Malonyl-[acyl-carrier protein] <=> 3-Ketoglutaryl-[acp] methyl ester + CO2 + Acyl-carrier protein (R10115, EC 2.3.1.179). Catalysed by 3-oxoacyl-[acyl-carrier-protein] synthase II: fabF, O0235_02520.
(3) 3-Ketoglutaryl-[acp] methyl ester <=> 3-Hydroxyglutaryl-[acp] methyl ester. 3-Ketoglutaryl-[acp] methyl ester + NADPH + H+ <=> 3-Hydroxyglutaryl-[acp] methyl ester + NADP+ (R10116, EC 1.1.1.100). Catalysed by 3-oxoacyl-[acyl-carrier protein] reductase: O0235_00405, O0235_08405, fabG, O0235_12290.
(4) 3-Hydroxyglutaryl-[acp] methyl ester <=> Enoylglutaryl-[acp] methyl ester. 3-Hydroxyglutaryl-[acp] methyl ester <=> Enoylglutaryl-[acp] methyl ester + H2O (R10117, EC 4.2.1.59). Catalysed by 3-hydroxyacyl-[acyl-carrier-protein] dehydratase: fabZ.
(5) Enoylglutaryl-[acp] methyl ester <=> Glutaryl-[acp] methyl ester. Enoylglutaryl-[acp] methyl ester + NADPH + H+ <=> Glutaryl-[acp] methyl ester + NADP+ (R10118, EC 1.3.1.10). Catalysed by enoyl-[acyl-carrier protein] reductase I: O0235_05140.
(6) Glutaryl-[acp] methyl ester <=> 3-Ketopimeloyl-[acp] methyl ester. Glutaryl-[acp] methyl ester + Malonyl-[acyl-carrier protein] <=> 3-Ketopimeloyl-[acp] methyl ester + CO2 + Acyl-carrier protein (R10119, EC 2.3.1.179). Catalysed by 3-oxoacyl-[acyl-carrier-protein] synthase II: fabF, O0235_02520.
(7) 3-Ketopimeloyl-[acp] methyl ester <=> 3-Hydroxypimeloyl-[acp] methyl ester. 3-Ketopimeloyl-[acp] methyl ester + NADPH + H+ <=> 3-Hydroxypimeloyl-[acp] methyl ester + NADP+ (R10120, EC 1.1.1.100). Catalysed by 3-oxoacyl-[acyl-carrier protein] reductase: O0235_00405, O0235_08405, fabG, O0235_12290.
(8) 3-Hydroxypimeloyl-[acp] methyl ester <=> Enoylpimeloyl-[acp] methyl ester. 3-Hydroxypimeloyl-[acp] methyl ester <=> Enoylpimeloyl-[acp] methyl ester + H2O (R10121, EC 4.2.1.59). Catalysed by 3-hydroxyacyl-[acyl-carrier-protein] dehydratase: fabZ.
(9) Enoylpimeloyl-[acp] methyl ester <=> Pimeloyl-[acyl-carrier protein] methyl ester. Enoylpimeloyl-[acp] methyl ester + NADPH + H+ <=> Pimeloyl-[acyl-carrier protein] methyl ester + NADP+ (R10122, EC 1.3.1.10). Catalysed by enoyl-[acyl-carrier protein] reductase I: O0235_05140.
(10) Pimeloyl-[acyl-carrier protein] methyl ester <=> Pimeloyl-[acyl-carrier protein]. Reaction R09725. No gene is listed for this step.

[Lysine biosynthesis, DAP aminotransferase pathway, aspartate => lysine (module M00527, partly present)]
(1) L-Aspartate <=> 4-Phospho-L-aspartate. Reaction R00480 (O0235_08235), as in step 1 of module M00018.
(2) 4-Phospho-L-aspartate <=> L-Aspartate 4-semialdehyde. Reaction R02291 (O0235_12980), as in step 2 of module M00018.
(3) L-Aspartate 4-semialdehyde <=> (2S,4S)-4-Hydroxy-2,3,4,5-tetrahydrodipicolinate. L-Aspartate 4-semialdehyde + Pyruvate <=> (2S,4S)-4-Hydroxy-2,3,4,5-tetrahydrodipicolinate + H2O (R10147, EC 4.3.3.7). Catalysed by 4-hydroxy-tetrahydrodipicolinate synthase: dapA (O0235_09625).
(4) (2S,4S)-4-Hydroxy-2,3,4,5-tetrahydrodipicolinate <=> 2,3,4,5-Tetrahydrodipicolinate. 2,3,4,5-Tetrahydrodipicolinate + NAD+ + H2O <=> (2S,4S)-4-Hydroxy-2,3,4,5-tetrahydrodipicolinate + NADH + H+ (R04198, EC 1.17.1.8). Catalysed by 4-hydroxy-tetrahydrodipicolinate reductase: O0235_07920. Alternatively: 2,3,4,5-Tetrahydrodipicolinate + NADP+ + H2O <=> (2S,4S)-4-Hydroxy-2,3,4,5-tetrahydrodipicolinate + NADPH + H+ (R04199, EC 1.17.1.8). Catalysed by 4-hydroxy-tetrahydrodipicolinate reductase: O0235_07920.
(5) 2,3,4,5-Tetrahydrodipicolinate <=> LL-2,6-Diaminoheptanedioate. LL-2,6-Diaminoheptanedioate + 2-Oxoglutarate <=> 2,3,4,5-Tetrahydrodipicolinate + L-Glutamate + H2O (R07613, EC 2.6.1.83). Catalysed by LL-diaminopimelate aminotransferase: O0235_00900.
(6) LL-2,6-Diaminoheptanedioate <=> meso-2,6-Diaminoheptanedioate (R02735, EC 5.1.1.7). Catalysed by diaminopimelate epimerase: dapF (O0235_00910).
(7) meso-2,6-Diaminoheptanedioate <=> L-Lysine. Reaction R00451. No gene is listed for this step.

[Pentose phosphate pathway (Pentose phosphate cycle) (module M00004, partly present)]
(1) beta-D-Glucose 6-phosphate <=> D-Glucono-1,5-lactone 6-phosphate. Reaction R02736 or R10907. No gene is listed for this step.
(2) D-Glucono-1,5-lactone 6-phosphate <=> 6-Phospho-D-gluconate. Reaction R02035. No gene is listed for this step.
(3) 6-Phospho-D-gluconate <=> D-Ribulose 5-phosphate. Reaction R01528 or R10221. No gene is listed for this step.
(4) D-Ribulose 5-phosphate <=> D-Xylulose 5-phosphate. Reaction R01529 (rpe), as in step 4 of module M00007.
(5) From the product of step 3: D-Ribulose 5-phosphate <=> D-Ribose 5-phosphate. Reaction R01056 (rpiB), as in step 5 of module M00007.
(6) D-Ribose 5-phosphate + D-Xylulose 5-phosphate <=> Sedoheptulose 7-phosphate + D-Glyceraldehyde 3-phosphate. Reaction R01641 (O0235_03795), as in step 3 of module M00007.
(7) Sedoheptulose 7-phosphate + D-Glyceraldehyde 3-phosphate <=> D-Erythrose 4-phosphate + D-Fructose 6-phosphate. Reaction R08575 (fsa), as in step 2 of module M00007.
(8) D-Erythrose 4-phosphate + D-Xylulose 5-phosphate <=> D-Fructose 6-phosphate + D-Glyceraldehyde 3-phosphate. Reaction R01067 (O0235_03795), as in step 1 of module M00007.
(9) D-Fructose 6-phosphate <=> alpha-D-Glucose 6-phosphate. alpha-D-Glucose 6-phosphate <=> D-Fructose 6-phosphate (R13199, EC 5.3.1.9). Catalysed by glucose-6-phosphate isomerase: O0235_12415; glucose/mannose-6-phosphate isomerase: O0235_11000.
(10) alpha-D-Glucose 6-phosphate <=> beta-D-Glucose 6-phosphate (R02739, EC 5.3.1.9). Catalysed by glucose-6-phosphate isomerase: O0235_12415; glucose/mannose-6-phosphate isomerase: O0235_11000.

[Glycolysis (Embden-Meyerhof pathway), glucose => pyruvate (module M00001, partly present)]
(1) alpha-D-Glucose <=> alpha-D-Glucose 6-phosphate. ATP + alpha-D-Glucose <=> ADP + alpha-D-Glucose 6-phosphate (R01786, EC 2.7.1.2). Catalysed by glucokinase: O0235_11145.
(2) alpha-D-Glucose 6-phosphate <=> D-Fructose 6-phosphate. Reaction R13199 (O0235_12415, O0235_11000), as in step 9 of module M00004.
(3) D-Fructose 6-phosphate <=> D-Fructose 1,6-bisphosphate. Reaction R00756 or R05805. No gene is listed for this step.
(4) D-Fructose 1,6-bisphosphate <=> Glycerone phosphate + D-Glyceraldehyde 3-phosphate. Reaction R01068 (O0235_14135), as in step 5 of module M00165.
(5) Glycerone phosphate <=> D-Glyceraldehyde 3-phosphate. Reaction R01015 (tpiA), as in step 4 of module M00165.
(6) D-Glyceraldehyde 3-phosphate <=> 3-Phospho-D-glyceroyl phosphate. Reaction R01061 or R01063. No gene is listed for this step.
(7) 3-Phospho-D-glyceroyl phosphate <=> 3-Phospho-D-glycerate. Reaction R01512 (pgk), as in step 2 of module M00165.
(8) 3-Phospho-D-glycerate <=> 2-Phospho-D-glycerate. 2-Phospho-D-glycerate <=> 3-Phospho-D-glycerate (R01518, EC 5.4.2.11). Catalysed by 2,3-bisphosphoglycerate-dependent phosphoglycerate mutase: O0235_05690.
(9) 2-Phospho-D-glycerate <=> Phosphoenolpyruvate. Reaction R00658. No gene is listed for this step.
(10) Phosphoenolpyruvate <=> Pyruvate. ATP + Pyruvate <=> ADP + Phosphoenolpyruvate (R00200, EC 2.7.1.40). Catalysed by pyruvate kinase: pyk (O0235_04405).

[Menaquinone biosynthesis, chorismate (+ polyprenyl-PP) => menaquinol (module M00116, partly present)]
(1) Chorismate <=> Isochorismate (R01717, EC 5.4.4.2). Catalysed by menaquinone-specific isochorismate synthase: O0235_14555.
(2) Isochorismate <=> 2-Succinyl-5-enolpyruvyl-6-hydroxy-3-cyclohexene-1-carboxylate. Isochorismate + 2-Oxoglutarate <=> 2-Succinyl-5-enolpyruvyl-6-hydroxy-3-cyclohexene-1-carboxylate + CO2 (R08165, EC 2.2.1.9). Catalysed by 2-succinyl-5-enolpyruvyl-6-hydroxy-3-cyclohexene-1-carboxylate synthase: menD (O0235_14550).
(3) 2-Succinyl-5-enolpyruvyl-6-hydroxy-3-cyclohexene-1-carboxylate <=> (1R,6R)-6-Hydroxy-2-succinylcyclohexa-2,4-diene-1-carboxylate. 2-Succinyl-5-enolpyruvyl-6-hydroxy-3-cyclohexene-1-carboxylate <=> (1R,6R)-6-Hydroxy-2-succinylcyclohexa-2,4-diene-1-carboxylate + Pyruvate (R08166, EC 4.2.99.20). Catalysed by 2-succinyl-6-hydroxy-2,4-cyclohexadiene-1-carboxylate synthase: menH (O0235_14545).
(4) (1R,6R)-6-Hydroxy-2-succinylcyclohexa-2,4-diene-1-carboxylate <=> 2-Succinylbenzoate. Reaction R04031. No gene is listed for this step.
(5) 2-Succinylbenzoate <=> 2-Succinylbenzoyl-CoA. ATP + 2-Succinylbenzoate + CoA <=> AMP + Diphosphate + 2-Succinylbenzoyl-CoA (R04030, EC 6.2.1.26). Catalysed by o-succinylbenzoate---CoA ligase: menE (O0235_14530).
(6) 2-Succinylbenzoyl-CoA <=> 1,4-Dihydroxy-2-naphthoyl-CoA. 2-Succinylbenzoyl-CoA <=> 1,4-Dihydroxy-2-naphthoyl-CoA + H2O (R07263, EC 4.1.3.36). Catalysed by naphthoate synthase: menB (O0235_14540).
(7) 1,4-Dihydroxy-2-naphthoyl-CoA <=> 1,4-Dihydroxy-2-naphthoate. Reaction R07262. No gene is listed for this step.
(8) 1,4-Dihydroxy-2-naphthoate + all-trans-Polyprenyl diphosphate <=> Demethylmenaquinol. all-trans-Polyprenyl diphosphate + 1,4-Dihydroxy-2-naphthoate <=> Demethylmenaquinol + Diphosphate + CO2 (R10757, EC 2.5.1.74). Catalysed by 1,4-dihydroxy-2-naphthoate polyprenyltransferase: O0235_06200, menA (O0235_06930).
(9) Demethylmenaquinol <=> Menaquinol. Demethylmenaquinol + S-Adenosyl-L-methionine <=> Menaquinol + S-Adenosyl-L-homocysteine (R09736, EC 2.1.1.163). Catalysed by demethylmenaquinone methyltransferase / 2-methoxy-6-polyprenyl-1,4-benzoquinol methylase: O0235_06195.

[Siroheme biosynthesis, glutamyl-tRNA => siroheme (module M00846, partly present)]
(1) L-Glutamyl-tRNA(Glu) <=> (S)-4-Amino-5-oxopentanoate. L-Glutamyl-tRNA(Glu) + NADPH + H+ <=> (S)-4-Amino-5-oxopentanoate + tRNA(Glu) + NADP+ (R04109, EC 1.2.1.70). Catalysed by glutamyl-tRNA reductase: O0235_04365, O0235_13615.
(2) (S)-4-Amino-5-oxopentanoate <=> 5-Aminolevulinate. 5-Aminolevulinate <=> (S)-4-Amino-5-oxopentanoate (R02272, EC 5.4.3.8). Catalysed by glutamate-1-semialdehyde 2,1-aminomutase: O0235_01220, O0235_04330.
(3) 5-Aminolevulinate <=> Porphobilinogen. 2 5-Aminolevulinate <=> Porphobilinogen + 2 H2O (R00036, EC 4.2.1.24). Catalysed by porphobilinogen synthase: hemB (O0235_13800).
(4) Porphobilinogen <=> Hydroxymethylbilane. 4 Porphobilinogen + H2O <=> Hydroxymethylbilane + 4 Ammonia (R00084, EC 2.5.1.61). Catalysed by hydroxymethylbilane synthase: hemC (O0235_04325).
(5) Hydroxymethylbilane <=> Uroporphyrinogen III. Hydroxymethylbilane <=> Uroporphyrinogen III + H2O (R03165, EC 4.2.1.75). Catalysed by uroporphyrinogen III methyltransferase / synthase: cobA (O0235_04345).
(6) Uroporphyrinogen III <=> Precorrin 2. 2 S-Adenosyl-L-methionine + Uroporphyrinogen III <=> 2 S-Adenosyl-L-homocysteine + Precorrin 2 (R03194, EC 2.1.1.107). Catalysed by uroporphyrinogen III methyltransferase / synthase: cobA.
(7) Precorrin 2 <=> Sirohydrochlorin. Precorrin 2 + NAD+ <=> Sirohydrochlorin + NADH + H+ (R03947, EC 1.3.1.76). Catalysed by precorrin-2 dehydrogenase: O0235_04340.
(8) Sirohydrochlorin <=> Siroheme. Reaction R02864. No gene is listed for this step.
